Reactions with no subsystem in an organism or community that the file does not name (part 85 of 85)
Subsystem of model_EMatrix_LB_no_low (opencobra/cobratoolbox), a genome-scale metabolic model of an organism or community that the file does not name. It holds 12155 reactions.

12091. tl_term_b4173_1_rib1
   RF1_mono + RF3_mono.GDP + Rrf_mono + rib_70_elo2_b4173_1_cplx <-> tl_term_b4173_1_rib_cplx

12092. tl_term_b4173_1_rib2
   GTP C10H12N5O14P3 + 2 H2O + tl_term_b4173_1_rib_cplx -> EF-G.GDP + EF-Tu.GDP + RF1_mono_inact + RF3_mono.GDP_inact + Rrf_mono_inact + b4173 [aa] + b4173_mRNA_2 + GDP C10H12N5O11P2 + 3 H+ + ile1_tRNA + 3 Phosphate + rib_70

12093. tl_term_b4173_1_rib_RF2_1
   RF2_mono + RF3_mono.GDP + Rrf_mono + rib_70_elo2_b4173_1_cplx <-> tl_term_b4173_1_rib_cplx2

12094. tl_term_b4173_1_rib_RF2_2
   GTP C10H12N5O14P3 + 2 H2O + tl_term_b4173_1_rib_cplx2 -> EF-G.GDP + EF-Tu.GDP + RF2_mono_inact + RF3_mono.GDP_inact + Rrf_mono_inact + b4173 [aa] + b4173_mRNA_2 + GDP C10H12N5O11P2 + 3 H+ + ile1_tRNA + 3 Phosphate + rib_70

12095. tl_term_b4173_25_rib1
   25 RF1_mono + 25 RF3_mono.GDP + 25 Rrf_mono + rib_70_elo2_b4173_25_cplx <-> tl_term_b4173_25_rib_cplx

12096. tl_term_b4173_25_rib2
   25 GTP C10H12N5O14P3 + 50 H2O + tl_term_b4173_25_rib_cplx -> 25 EF-G.GDP + 25 EF-Tu.GDP + 25 RF1_mono_inact + 25 RF3_mono.GDP_inact + 25 Rrf_mono_inact + 25 b4173 [aa] + b4173_mRNA_2 + 25 GDP C10H12N5O11P2 + 75 H+ + 25 ile1_tRNA + 75 Phosphate + 25 rib_70

12097. tl_term_b4173_25_rib_RF2_1
   25 RF2_mono + 25 RF3_mono.GDP + 25 Rrf_mono + rib_70_elo2_b4173_25_cplx <-> tl_term_b4173_25_rib_cplx2

12098. tl_term_b4173_25_rib_RF2_2
   25 GTP C10H12N5O14P3 + 50 H2O + tl_term_b4173_25_rib_cplx2 -> 25 EF-G.GDP + 25 EF-Tu.GDP + 25 RF2_mono_inact + 25 RF3_mono.GDP_inact + 25 Rrf_mono_inact + 25 b4173 [aa] + b4173_mRNA_2 + 25 GDP C10H12N5O11P2 + 75 H+ + 25 ile1_tRNA + 75 Phosphate + 25 rib_70

12099. tl_term_b4174_12_rib1
   12 RF1_mono + 12 RF3_mono.GDP + 12 Rrf_mono + rib_70_elo2_b4174_12_cplx <-> tl_term_b4174_12_rib_cplx

12100. tl_term_b4174_12_rib2
   12 GTP C10H12N5O14P3 + 24 H2O + tl_term_b4174_12_rib_cplx -> 12 EF-G.GDP + 12 EF-Tu.GDP + 12 RF1_mono_inact + 12 RF3_mono.GDP_inact + 12 Rrf_mono_inact + 12 b4174 [aa] + b4174_mRNA_2 + 12 GDP C10H12N5O11P2 + 12 glu1_tRNA + 36 H+ + 36 Phosphate + 12 rib_70

12101. b4174_CONV2
   b4174_mRNA_2 -> b4174_mRNA_1

12102. tl_term_b4174_12_rib_RF2_1
   12 RF2_mono + 12 RF3_mono.GDP + 12 Rrf_mono + rib_70_elo2_b4174_12_cplx <-> tl_term_b4174_12_rib_cplx2

12103. tl_term_b4174_12_rib_RF2_2
   12 GTP C10H12N5O14P3 + 24 H2O + tl_term_b4174_12_rib_cplx2 -> 12 EF-G.GDP + 12 EF-Tu.GDP + 12 RF2_mono_inact + 12 RF3_mono.GDP_inact + 12 Rrf_mono_inact + 12 b4174 [aa] + b4174_mRNA_2 + 12 GDP C10H12N5O11P2 + 12 glu1_tRNA + 36 H+ + 36 Phosphate + 12 rib_70

12104. tl_term_b4174_1_rib1
   RF1_mono + RF3_mono.GDP + Rrf_mono + rib_70_elo2_b4174_1_cplx <-> tl_term_b4174_1_rib_cplx

12105. tl_term_b4174_1_rib2
   GTP C10H12N5O14P3 + 2 H2O + tl_term_b4174_1_rib_cplx -> EF-G.GDP + EF-Tu.GDP + RF1_mono_inact + RF3_mono.GDP_inact + Rrf_mono_inact + b4174 [aa] + b4174_mRNA_2 + GDP C10H12N5O11P2 + glu1_tRNA + 3 H+ + 3 Phosphate + rib_70

12106. tl_term_b4174_1_rib_RF2_1
   RF2_mono + RF3_mono.GDP + Rrf_mono + rib_70_elo2_b4174_1_cplx <-> tl_term_b4174_1_rib_cplx2

12107. tl_term_b4174_1_rib_RF2_2
   GTP C10H12N5O14P3 + 2 H2O + tl_term_b4174_1_rib_cplx2 -> EF-G.GDP + EF-Tu.GDP + RF2_mono_inact + RF3_mono.GDP_inact + Rrf_mono_inact + b4174 [aa] + b4174_mRNA_2 + GDP C10H12N5O11P2 + glu1_tRNA + 3 H+ + 3 Phosphate + rib_70

12108. tl_term_b4174_24_rib1
   24 RF1_mono + 24 RF3_mono.GDP + 24 Rrf_mono + rib_70_elo2_b4174_24_cplx <-> tl_term_b4174_24_rib_cplx

12109. tl_term_b4174_24_rib2
   24 GTP C10H12N5O14P3 + 48 H2O + tl_term_b4174_24_rib_cplx -> 24 EF-G.GDP + 24 EF-Tu.GDP + 24 RF1_mono_inact + 24 RF3_mono.GDP_inact + 24 Rrf_mono_inact + 24 b4174 [aa] + b4174_mRNA_2 + 24 GDP C10H12N5O11P2 + 24 glu1_tRNA + 72 H+ + 72 Phosphate + 24 rib_70

12110. tl_term_b4174_24_rib_RF2_1
   24 RF2_mono + 24 RF3_mono.GDP + 24 Rrf_mono + rib_70_elo2_b4174_24_cplx <-> tl_term_b4174_24_rib_cplx2

12111. tl_term_b4174_24_rib_RF2_2
   24 GTP C10H12N5O14P3 + 48 H2O + tl_term_b4174_24_rib_cplx2 -> 24 EF-G.GDP + 24 EF-Tu.GDP + 24 RF2_mono_inact + 24 RF3_mono.GDP_inact + 24 Rrf_mono_inact + 24 b4174 [aa] + b4174_mRNA_2 + 24 GDP C10H12N5O11P2 + 24 glu1_tRNA + 72 H+ + 72 Phosphate + 24 rib_70

12112. tl_term_b4175_19_rib1
   19 RF1_mono + 19 RF3_mono.GDP + 19 Rrf_mono + rib_70_elo2_b4175_19_cplx <-> tl_term_b4175_19_rib_cplx

12113. tl_term_b4175_19_rib2
   19 GTP C10H12N5O14P3 + 38 H2O + tl_term_b4175_19_rib_cplx -> 19 EF-G.GDP + 19 EF-Tu.GDP + 19 RF1_mono_inact + 19 RF3_mono.GDP_inact + 19 Rrf_mono_inact + 19 arg1_tRNA + 19 b4175 [aa] + b4175_mRNA_2 + 19 GDP C10H12N5O11P2 + 57 H+ + 57 Phosphate + 19 rib_70

12114. b4175_CONV2
   b4175_mRNA_2 -> b4175_mRNA_1

12115. tl_term_b4175_19_rib_RF2_1
   19 RF2_mono + 19 RF3_mono.GDP + 19 Rrf_mono + rib_70_elo2_b4175_19_cplx <-> tl_term_b4175_19_rib_cplx2

12116. tl_term_b4175_19_rib_RF2_2
   19 GTP C10H12N5O14P3 + 38 H2O + tl_term_b4175_19_rib_cplx2 -> 19 EF-G.GDP + 19 EF-Tu.GDP + 19 RF2_mono_inact + 19 RF3_mono.GDP_inact + 19 Rrf_mono_inact + 19 arg1_tRNA + 19 b4175 [aa] + b4175_mRNA_2 + 19 GDP C10H12N5O11P2 + 57 H+ + 57 Phosphate + 19 rib_70

12117. tl_term_b4175_1_rib1
   RF1_mono + RF3_mono.GDP + Rrf_mono + rib_70_elo2_b4175_1_cplx <-> tl_term_b4175_1_rib_cplx

12118. tl_term_b4175_1_rib2
   GTP C10H12N5O14P3 + 2 H2O + tl_term_b4175_1_rib_cplx -> EF-G.GDP + EF-Tu.GDP + RF1_mono_inact + RF3_mono.GDP_inact + Rrf_mono_inact + arg1_tRNA + b4175 [aa] + b4175_mRNA_2 + GDP C10H12N5O11P2 + 3 H+ + 3 Phosphate + rib_70

12119. tl_term_b4175_1_rib_RF2_1
   RF2_mono + RF3_mono.GDP + Rrf_mono + rib_70_elo2_b4175_1_cplx <-> tl_term_b4175_1_rib_cplx2

12120. tl_term_b4175_1_rib_RF2_2
   GTP C10H12N5O14P3 + 2 H2O + tl_term_b4175_1_rib_cplx2 -> EF-G.GDP + EF-Tu.GDP + RF2_mono_inact + RF3_mono.GDP_inact + Rrf_mono_inact + arg1_tRNA + b4175 [aa] + b4175_mRNA_2 + GDP C10H12N5O11P2 + 3 H+ + 3 Phosphate + rib_70

12121. tl_term_b4175_9_rib1
   9 RF1_mono + 9 RF3_mono.GDP + 9 Rrf_mono + rib_70_elo2_b4175_9_cplx <-> tl_term_b4175_9_rib_cplx

12122. tl_term_b4175_9_rib2
   9 GTP C10H12N5O14P3 + 18 H2O + tl_term_b4175_9_rib_cplx -> 9 EF-G.GDP + 9 EF-Tu.GDP + 9 RF1_mono_inact + 9 RF3_mono.GDP_inact + 9 Rrf_mono_inact + 9 arg1_tRNA + 9 b4175 [aa] + b4175_mRNA_2 + 9 GDP C10H12N5O11P2 + 27 H+ + 27 Phosphate + 9 rib_70

12123. tl_term_b4175_9_rib_RF2_1
   9 RF2_mono + 9 RF3_mono.GDP + 9 Rrf_mono + rib_70_elo2_b4175_9_cplx <-> tl_term_b4175_9_rib_cplx2

12124. tl_term_b4175_9_rib_RF2_2
   9 GTP C10H12N5O14P3 + 18 H2O + tl_term_b4175_9_rib_cplx2 -> 9 EF-G.GDP + 9 EF-Tu.GDP + 9 RF2_mono_inact + 9 RF3_mono.GDP_inact + 9 Rrf_mono_inact + 9 arg1_tRNA + 9 b4175 [aa] + b4175_mRNA_2 + 9 GDP C10H12N5O11P2 + 27 H+ + 27 Phosphate + 9 rib_70

12125. tl_term_b4178_1_rib1
   RF1_mono + RF3_mono.GDP + Rrf_mono + rib_70_elo2_b4178_1_cplx <-> tl_term_b4178_1_rib_cplx

12126. tl_term_b4178_1_rib2
   GTP C10H12N5O14P3 + 2 H2O + tl_term_b4178_1_rib_cplx -> EF-G.GDP + EF-Tu.GDP + RF1_mono_inact + RF3_mono.GDP_inact + Rrf_mono_inact + b4178 [aa] + b4178_mRNA_2 + GDP C10H12N5O11P2 + glu1_tRNA + 3 H+ + 3 Phosphate + rib_70

12127. b4178_CONV2
   b4178_mRNA_2 -> b4178_mRNA_1

12128. tl_term_b4178_4_rib1
   4 RF1_mono + 4 RF3_mono.GDP + 4 Rrf_mono + rib_70_elo2_b4178_4_cplx <-> tl_term_b4178_4_rib_cplx

12129. tl_term_b4178_4_rib2
   4 GTP C10H12N5O14P3 + 8 H2O + tl_term_b4178_4_rib_cplx -> 4 EF-G.GDP + 4 EF-Tu.GDP + 4 RF1_mono_inact + 4 RF3_mono.GDP_inact + 4 Rrf_mono_inact + 4 b4178 [aa] + b4178_mRNA_2 + 4 GDP C10H12N5O11P2 + 4 glu1_tRNA + 12 H+ + 12 Phosphate + 4 rib_70

12130. tl_term_b4178_8_rib1
   8 RF1_mono + 8 RF3_mono.GDP + 8 Rrf_mono + rib_70_elo2_b4178_8_cplx <-> tl_term_b4178_8_rib_cplx

12131. tl_term_b4178_8_rib2
   8 GTP C10H12N5O14P3 + 16 H2O + tl_term_b4178_8_rib_cplx -> 8 EF-G.GDP + 8 EF-Tu.GDP + 8 RF1_mono_inact + 8 RF3_mono.GDP_inact + 8 Rrf_mono_inact + 8 b4178 [aa] + b4178_mRNA_2 + 8 GDP C10H12N5O11P2 + 8 glu1_tRNA + 24 H+ + 24 Phosphate + 8 rib_70

12132. tl_term_b4179_1_rib1
   RF1_mono + RF3_mono.GDP + Rrf_mono + rib_70_elo2_b4179_1_cplx <-> tl_term_b4179_1_rib_cplx

12133. tl_term_b4179_1_rib2
   GTP C10H12N5O14P3 + 2 H2O + tl_term_b4179_1_rib_cplx -> EF-G.GDP + EF-Tu.GDP + RF1_mono_inact + RF3_mono.GDP_inact + Rrf_mono_inact + b4179 [aa] + b4179_mRNA_2 + GDP C10H12N5O11P2 + glu1_tRNA + 3 H+ + 3 Phosphate + rib_70

12134. b4179_CONV2
   b4179_mRNA_2 -> b4179_mRNA_1

12135. tl_term_b4179_23_rib1
   23 RF1_mono + 23 RF3_mono.GDP + 23 Rrf_mono + rib_70_elo2_b4179_23_cplx <-> tl_term_b4179_23_rib_cplx

12136. tl_term_b4179_23_rib2
   23 GTP C10H12N5O14P3 + 46 H2O + tl_term_b4179_23_rib_cplx -> 23 EF-G.GDP + 23 EF-Tu.GDP + 23 RF1_mono_inact + 23 RF3_mono.GDP_inact + 23 Rrf_mono_inact + 23 b4179 [aa] + b4179_mRNA_2 + 23 GDP C10H12N5O11P2 + 23 glu1_tRNA + 69 H+ + 69 Phosphate + 23 rib_70

12137. tl_term_b4179_47_rib1
   47 RF1_mono + 47 RF3_mono.GDP + 47 Rrf_mono + rib_70_elo2_b4179_47_cplx <-> tl_term_b4179_47_rib_cplx

12138. tl_term_b4179_47_rib2
   47 GTP C10H12N5O14P3 + 94 H2O + tl_term_b4179_47_rib_cplx -> 47 EF-G.GDP + 47 EF-Tu.GDP + 47 RF1_mono_inact + 47 RF3_mono.GDP_inact + 47 Rrf_mono_inact + 47 b4179 [aa] + b4179_mRNA_2 + 47 GDP C10H12N5O11P2 + 47 glu1_tRNA + 141 H+ + 141 Phosphate + 47 rib_70

12139. tyrT_to_tyr1
   tyrT_tRNA -> tyr1_tRNA

12140. tyrU_to_tyr1
   tyrU_tRNA -> tyr1_tRNA

12141. tyrV_to_tyr1
   tyrV_tRNA -> tyr1_tRNA

12142. valT_to_val1
   valT_tRNA -> val1_tRNA

12143. valT_to_val3
   valT_tRNA -> val3_tRNA

12144. valU_to_val1
   valU_tRNA -> val1_tRNA

12145. valU_to_val3
   valU_tRNA -> val3_tRNA

12146. valV_to_val2
   valV_tRNA -> val2_tRNA

12147. valV_to_val3
   valV_tRNA -> val3_tRNA

12148. valW_to_val2
   valW_tRNA -> val2_tRNA

12149. valW_to_val3
   valW_tRNA -> val3_tRNA

12150. valX_to_val1
   valX_tRNA -> val1_tRNA

12151. valX_to_val3
   valX_tRNA -> val3_tRNA

12152. valY_to_val1
   valY_tRNA -> val1_tRNA

12153. valY_to_val3
   valY_tRNA -> val3_tRNA

12154. valZ_to_val1
   valZ_tRNA -> val1_tRNA

12155. valZ_to_val3
   valZ_tRNA -> val3_tRNA